Serinicoccus-marinus (paromita98/RECONSTRUCTION-OF-GENOME-SCALE-METABOLIC-MODEL): arsenic detoxification (mammals)
Organism: Serinicoccus marinus
11 reactions and 2 genes.

- Phosphate + Adenosine ⇌ Adenine + Ribose 1-phosphate in the cytosol. Adenosine:phosphate alpha-D-ribosyltransferase (EC 2.4.2.1), encoded by NZ_CP043808_1_244614_243925.
- Phosphate + Deoxyadenosine ⇌ Adenine + deoxyribose-1-phosphate in the cytosol. Deoxyadenosine:orthophosphate ribosyltransferase (EC 2.4.2.1), encoded by NZ_CP043808_1_244614_243925.
- Phosphate + Deoxyguanosine ⇌ Guanine + deoxyribose-1-phosphate in the cytosol. Deoxyguanosine:orthophosphate ribosyltransferase (EC 2.4.2.2, 2.4.2.4), encoded by NZ_CP043808_1_2293569_2292340 or NZ_CP043808_1_244614_243925.
- Phosphate + Guanosine ⇌ Ribose 1-phosphate + Guanine in the cytosol. guanosine:phosphate alpha-D-ribosyltransferase (EC 2.4.2.1), encoded by NZ_CP043808_1_244614_243925.
- Phosphate + Inosine ⇌ Ribose 1-phosphate + HYXN in the cytosol. inosine:phosphate alpha-D-ribosyltransferase (EC 2.4.2.1), encoded by NZ_CP043808_1_244614_243925.
- Phosphate + Deoxyinosine ⇌ HYXN + deoxyribose-1-phosphate in the cytosol. Deoxyinosine:orthophosphate ribosyltransferase (EC 2.4.2.2, 2.4.2.4), encoded by NZ_CP043808_1_2293569_2292340 or NZ_CP043808_1_244614_243925.
- Phosphate + Deoxyuridine ⇌ Uracil + deoxyribose-1-phosphate in the cytosol. deoxyuridine:orthophosphate 2-deoxy-D-ribosyltransferase (EC 2.4.2.2, 2.4.2.4), encoded by NZ_CP043808_1_2293569_2292340 or NZ_CP043808_1_244614_243925.
- Phosphate + Nebularine ⇌ Ribose 1-phosphate + Purine in the cytosol. purine-nucleoside:phosphate ribosyltransferase (EC 2.4.2.1), encoded by NZ_CP043808_1_244614_243925.
- Phosphate + N-Ribosylnicotinamide → H+ + Nicotinamide + Ribose 1-phosphate in the cytosol. N-Ribosylnicotinamide:orthophosphate ribosyltransferase (EC 2.4.2.1), encoded by NZ_CP043808_1_244614_243925.
- Phosphate + Nicotinate D-ribonucleoside → H+ + Ribose 1-phosphate + Niacin in the cytosol. Nicotinate D-ribonucleoside:orthophosphate ribosyltransferase (EC 2.4.2.1), encoded by NZ_CP043808_1_244614_243925.
- Phosphate + Xanthosine → Ribose 1-phosphate + XAN in the cytosol. Xanthosine:orthophosphate ribosyltransferase (EC 2.4.2.1), encoded by NZ_CP043808_1_244614_243925.